# Cardiolipin Biosynthesis CL(13:0/a-13:0/a-17:0/a-17:0) (SMP0270640)

Organism: Mus musculus
Category: Metabolite Pathway / Metabolic

## Summary
Cardiolipin (CL) is an important component of the inner mitochondrial membrane where it constitutes about 20% of the total lipid composition. It is essential for the optimal function of numerous enzymes that are involved in mitochondrial energy metabolism (Wikipedia). Cardiolipin biosynthesis occurs mainly in the mitochondria, but there also exists an alternative synthesis route for CDP-diacylglycerol that takes place in the endoplasmic reticulum. This second route may supplement this pathway. All membrane-localized enzymes are coloured dark green in the image. First, dihydroxyacetone phosphate (or glycerone phosphate) from glycolysis is used by the cytosolic enzyme glycerol-3-phosphate dehydrogenase [NAD(+)] to synthesize sn-glycerol 3-phosphate. Second, the mitochondrial outer membrane enzyme glycerol-3-phosphate acyltransferase esterifies an acyl-group to the sn-1 position of sn-glycerol 3-phosphate to form 1-acyl-sn-glycerol 3-phosphate (lysophosphatidic acid or LPA). Third, the enzyme 1-acyl-sn-glycerol-3-phosphate acyltransferase converts LPA into phosphatidic acid (PA or 1,2-diacyl-sn-glycerol 3-phosphate) by esterifying an acyl-group to the sn-2 position of the glycerol backbone. PA is then transferred to the inner mitochondrial membrane to continue cardiolipin synthesis. Fourth, magnesium-dependent phosphatidate cytidylyltransferase catalyzes the conversion of PA into CDP-diacylglycerol. Fifth, CDP-diacylglycerol--glycerol-3-phosphate 3-phosphatidyltransferase synthesizes phosphatidylglycerophosphate (PGP). Sixth, phosphatidylglycerophosphatase and protein-tyrosine phosphatase dephosphorylates PGP to form phosphatidylglycerol (PG). Last, cardiolipin synthase catalyzes the synthesis of cardiolipin by transferring a phosphatidyl group from a second CDP-diacylglycerol to PG. It requires a divalent metal cation cofactor.

## References
PMID 3027100, PMID 3755721, PMID 3015943, PMID 1721057, PMID 16682971, PMID 16141072